Organism: Rattus norvegicus
Category: Metabolic

Steps:
1. NADH + Dihydroxyacetone phosphate + Hydrogen Ion => NAD + Glycerol 3-phosphate; catalysed by Glycerol-3-phosphate dehydrogenase [NAD(+)], cytoplasmic (Gpd1l)
2. Eicosanoyl-CoA + Glycerol 3-phosphate => Coenzyme A + LPA(20:0/0:0); catalysed by Glycerol-3-phosphate acyltransferase 2, mitochondrial (Gpat2)
3. Transport: LPA(20:0/0:0) [Mitochondrial Outer Membrane] => LPA(20:0/0:0) [Endoplasmic Reticulum Membrane]
4. LPA(20:0/0:0) + Heneicosanoyl-CoA => Coenzyme A + PA(20:0/21:0); catalysed by 1-acylglycerol-3-phosphate O-acyltransferase 1
5. Water + PA(20:0/21:0) => DG(20:0/21:0/0:0) + Phosphate; catalysed by Lipin 2
6. Isododecanoyl-CoA + DG(20:0/21:0/0:0) => Coenzyme A + TG(20:0/21:0/i-12:0); catalysed by Diacylglycerol O-acyltransferase (Dgat1)

Linked pathways:
Glycolysis via Dihydroxyacetone phosphate

Proteins:
Glycerol-3-phosphate dehydrogenase [NAD(+)] (Gpd1l, D3ZAP9); Glycerol-3-phosphate acyltransferase 2, mitochondrial (Gpat2, D3ZI76); 1-acylglycerol-3-phosphate O-acyltransferase 1; Lipin 2; Diacylglycerol O-acyltransferase 1 (Dgat1, Q9ERM3)

Metabolites:
Coenzyme A; DG(20:0/21:0/0:0); Dihydroxyacetone phosphate; Eicosanoyl-CoA; Glycerol 3-phosphate; Heneicosanoyl-CoA; Hydrogen Ion; Isododecanoyl-CoA; LPA(20:0/0:0); NAD; NADH; PA(20:0/21:0); Phosphate; TG(20:0/21:0/i-12:0); Water

Summary:
A triglyceride (TG, triacylglycerol, TAG, or triacylglyceride) is an ester derived from glycerol and three fatty acids. Triglycerides are the main constituents of body fat in humans and other animals, as well as vegetable fat. They are also present in the blood to enable the bidirectional transference of adipose fat and blood glucose from the liver, and are a major component of human skin oils (Wikipedia). De novo biosynthesis of triglycerides is also known as the phosphatidic acid pathway, and it is mainly associated with the liver and adipose tissue. All membrane-localized enzymes are coloured dark green in the image. First, dihydroxyacetone phosphate (or glycerone phosphate) from glycolysis is used by the cytosolic enzyme glycerol-3-phosphate dehydrogenase [NAD(+)] to synthesize sn-glycerol 3-phosphate. Second, the mitochondrial outer membrane enzyme glycerol-3-phosphate acyltransferase esterifies an acyl-group to the sn-1 position of sn-glycerol 3-phosphate to form 1-acyl-sn-glycerol 3-phosphate (lysophosphatidic acid or LPA). The next three steps are localized to the endoplasmic reticulum membrane. The enzyme 1-acyl-sn-glycerol-3-phosphate acyltransferase converts LPA into phosphatidic acid (1,2-diacyl-sn-glycerol 3-phosphate) by esterifying an acyl-group to the sn-2 position of the glycerol backbone. Next, magnesium-dependent phosphatidate phosphatase catalyzes the conversion of phosphatidic acid into diacylglycerol. Last, the enzyme diacylglycerol O-acyltransferase synthesizes triacylglycerol from diacylglycerol and a fatty acyl-CoA.

Pathway: De Novo Triacylglycerol Biosynthesis TG(20:0/21:0/i-12:0) (SMP0105530, PW106571)